# Cardiolipin Biosynthesis CL(20:1(11Z)/20:1(11Z)/20:1(11Z)/20:1(13Z)) (SMP0082199, PW083215)

Organism: Arabidopsis thaliana
Category: Metabolite Pathway / Metabolic

## Description
Cardiolipin (CL) is an important component of the inner mitochondrial membrane, and it is essential for the optimal function of numerous enzymes that are involved in mitochondrial energy metabolism (Wikipedia). Cardiolipin biosynthesis occurs mainly in the mitochondria. All membrane-localized enzymes are coloured dark green in the image. First, dihydroxyacetone phosphate (or glycerone phosphate) from glycolysis is used by the chloroplastic enzyme glycerol-3-phosphate dehydrogenase [NAD(+)] to synthesize sn-glycerol 3-phosphate. Second, the mitochondrial enzyme glycerol-3-phosphate acyltransferase esterifies an acyl-group to the sn-1 position of sn-glycerol 3-phosphate to form 1-acyl-sn-glycerol 3-phosphate (lysophosphatidic acid or LPA). Third, the enzyme 1-acyl-sn-glycerol-3-phosphate acyltransferase converts LPA into phosphatidic acid (PA or 1,2-diacyl-sn-glycerol 3-phosphate) by esterifying an acyl-group to the sn-2 position of the glycerol backbone. PA is then transferred to the inner mitochondrial membrane to continue cardiolipin synthesis. Fourth, magnesium-dependent phosphatidate cytidylyltransferase catalyzes the conversion of PA into CDP-diacylglycerol. Fifth, CDP-diacylglycerol--glycerol-3-phosphate 3-phosphatidyltransferase synthesizes phosphatidylglycerophosphate (PGP). Sixth, phosphatidylglycerophosphatase and protein-tyrosine phosphatase dephosphorylates PGP to form phosphatidylglycerol (PG). Last, cardiolipin synthase catalyzes the synthesis of cardiolipin by transferring a phosphatidyl group from a second CDP-diacylglycerol to PG. It requires a divalent metal cation cofactor.

## Proteins
Cardiolipin synthase (CMP-forming), mitochondrial (CLS, Q93YW7); Phosphatidate cytidylyltransferase 1 (CDS1, O04928); 1-acyl-sn-glycerol-3-phosphate acyltransferase 3 (LPAT3, Q9SYC8); Putative dual specificity protein phosphatase DSP8 (AT2G35680, Q9ZQP1); glycerol-3-phosphate acyltransferase 1 (GPAT1, Q9SHJ5); CDP-diacylglycerol--glycerol-3-phosphate 3-phosphatidyltransferase 1, chloroplastic (PGP1, O80952); Glycerol-3-phosphate dehydrogenase [NAD(+)] 1, chloroplastic (DHAPRD, Q9SCX9)

## Metabolites
CDP-DG(20:1(11Z)/20:1(11Z)); CDP-DG(20:1(11Z)/20:1(13Z)); CL(20:1(11Z)/20:1(11Z)/20:1(11Z)/20:1(13Z)); Coenzyme A; Cytidine monophosphate; Cytidine triphosphate; Dihydroxyacetone phosphate; Glycerol 3-phosphate; Gondoyl-CoA; Hydrogen Ion; LPA(20:1(11Z)/0:0); NAD; NADH; PA(20:1(11Z)/20:1(11Z)); PG(20:1(11Z)/20:1(11Z)); PGP(20:1(11Z)/20:1(11Z)); Phosphate; Pyrophosphate; Water

## Reactions and transport
1. NADH + Dihydroxyacetone phosphate + Hydrogen Ion => NAD + Glycerol 3-phosphate; catalyst: Glycerol-3-phosphate dehydrogenase [NAD(+)], chloroplastic (DHAPRD)
2. Gondoyl-CoA + Glycerol 3-phosphate => Coenzyme A + LPA(20:1(11Z)/0:0); catalyst: glycerol-3-phosphate acyltransferase 1 (GPAT1)
3. Gondoyl-CoA + LPA(20:1(11Z)/0:0) => Coenzyme A + PA(20:1(11Z)/20:1(11Z)); catalyst: 1-acyl-sn-glycerol-3-phosphate acyltransferase 3 (LPAT3)
4. Transport: PA(20:1(11Z)/20:1(11Z)) [Mitochondrial Outer Membrane] => PA(20:1(11Z)/20:1(11Z)) [Mitochondrial Inner Membrane]
5. Cytidine triphosphate + PA(20:1(11Z)/20:1(11Z)) => CDP-DG(20:1(11Z)/20:1(11Z)) + Pyrophosphate; catalyst: Phosphatidate cytidylyltransferase 1 (CDS1); EC 2.7.7.41
6. CDP-DG(20:1(11Z)/20:1(11Z)) + Glycerol 3-phosphate => Cytidine monophosphate + PGP(20:1(11Z)/20:1(11Z)); catalyst: CDP-diacylglycerol--glycerol-3-phosphate 3-phosphatidyltransferase 1, chloroplastic (PGP1); EC 2.7.8.5
7. Water + PGP(20:1(11Z)/20:1(11Z)) => PG(20:1(11Z)/20:1(11Z)) + Phosphate; catalyst: Putative dual specificity protein phosphatase DSP8 (AT2G35680)
8. PG(20:1(11Z)/20:1(11Z)) + CDP-DG(20:1(11Z)/20:1(13Z)) => Cytidine monophosphate + CL(20:1(11Z)/20:1(11Z)/20:1(11Z)/20:1(13Z)); catalyst: Cardiolipin synthase (CMP-forming), mitochondrial (CLS)

## Linked pathways
Glycolysis via Dihydroxyacetone phosphate

## References
PMID 22409430, PMID 22303259, PMID 9628582, PMID 27862469, PMID 14593172, PMID 12897259, PMID 11130712, PMID 14993207, PMID 9085581, PMID 12068104, PMID 10617197